AGORA2 Plesiomonas shigelloides 302 73: Glyoxylate and dicarboxylate metabolism
Organism: Plesiomonas shigelloides 302 73
8 reactions and 13 genes.
Reactions are grouped by the subsystem they have in other AGORA2 strains.

1. (R)-3-Hydroxybutanoyl-CoA:NADP+ oxidoreductase
   (R)-3-hydroxybutanoyl-CoA(4-) + NADP+ <-> Acetoacetyl-CoA + H+ + NADPH  (cytoplasm)
   Genes: g.31988.CDS.2383 or g.31988.CDS.2383

2. Formate Dehydrogenase, EC 1.2.1.2
   Formate + NAD+ -> CO2 + NADH  (cytoplasm)
   Genes: g.31988.CDS.764 or g.31988.CDS.1312 or g.31988.CDS.1514 or g.31988.CDS.1741 or g.31988.CDS.1158 or g.31988.CDS.1071 or g.31988.CDS.1041

3. Glyoxylate synthase, reversible, EC 2.3.3.9
   CoA + H+ + L-malate <-> Acetyl-CoA + glyoxylate + H2O  (cytoplasm)
   Genes: 1315976.3.802_44.peg

4. Glyoxylate Oxidase
   glyoxylate + H2O + NAD+ -> 2 H+ + NADH + oxalate(2-)  (cytoplasm)
   Genes: g.31988.CDS.2399

5. Phosphoglycolate Phosphatase, EC 3.1.3.18
   2-phosphonatoglycolate(3-) + H2O -> glycolate + phosphate  (cytoplasm)
   Genes: g.31988.CDS.1465

6. tartronate semialdehyde reductase irreversible
   2-Hydroxy-3-oxopropanoate + H+ + NADH -> D-glycerate + NAD+  (cytoplasm)
   Genes: g.31988.CDS.2402 or g.31988.CDS.2402

7. Glycerate Kinase, EC 2.7.1.165, 2.7.1.31
   ATP + D-glycerate -> D-Glycerate 2-phosphate + ADP + H+  (cytoplasm)
   Genes: g.31988.CDS.2700

8. tartronate semialdehyde reductase, NADP, EC 1.1.1.60
   2-Hydroxy-3-oxopropanoate + H+ + NADPH <-> D-glycerate + NADP+  (cytoplasm)
   Genes: g.31988.CDS.2402 or g.31988.CDS.2402

Genes: g.31988.CDS.2383, g.31988.CDS.764, g.31988.CDS.1312, g.31988.CDS.1514, g.31988.CDS.1741, g.31988.CDS.1158, g.31988.CDS.1071, g.31988.CDS.1041, g.31988.CDS.2399, 1315976.3.802_44.peg, g.31988.CDS.2700, g.31988.CDS.1465, g.31988.CDS.2402